Onthocola_B_stercoravium_corn_gapFilled_adapted (ParkinsonLab/Chicken_microbiome): D-galactose degradation I (Leloir pathway)
Organism: an organism or community that the file does not name
5 reactions and 1 gene.

- Glucose-1-phosphate ⇌ D-glucose-6-phosphate in the cytosol. alpha-D-Glucose 1-phosphate 1,6-phosphomutase (EC 5.4.2.2, 2.7.5.1), encoded by k141_252_22417_21092.
- Ribose 1-phosphate ⇌ ribose-5-phosphate in the cytosol. D-Ribose 1,5-phosphomutase (EC 5.4.2.2, 2.7.5.1), encoded by k141_252_22417_21092.
- alpha-D-Hexose 1-phosphate ⇌ alpha-D-Hexose 6-phosphate in the cytosol. alpha-D-Hexose 1-phosphate 1,6-phosphomutase (EC 5.4.2.2, 2.7.5.1), encoded by k141_252_22417_21092.
- Glucose-1-phosphate ⇌ beta-D-Glucose 6-phosphate in the cytosol. alpha-D-glucose 1,6-phosphomutase (EC 5.4.2.2, 2.7.5.1), encoded by k141_252_22417_21092.
- Ribose 1-phosphate ⇌ alpha-D-Ribose 5-phosphate in the cytosol. D-Ribose 1,5-phosphomutase (EC 5.4.2.2, 2.7.5.1), encoded by k141_252_22417_21092.